reduced_model_ZeLa_P2_Bio146 (LewisLabUCSD/iCHO3K): EXTRACELLULAR EXCHANGE
Organism: an organism or community that the file does not name
217 reactions.

Boundary reactions, extracellular space, both ways: cholesteryl docosahexanoate, cholesterol-ester (22:6, delta 4,7,10,13,16,19); 11-deoxycortisol; 1-alpha,25-dihydroxyvitamin d3; 3,4-dihydroxyphenylethanol; 7-ketolithocholate; 2-methoxyestrone; 2-methoxyestradiol-17beta; 5alpha-androstane-3alpha,17beta-diol; 7,8-dihydrobiopterin; 5-s-cysteinylglycine dopa; glutarate; ldl (low-density lipoprotein); ldl-remnant (low-density lipoprotein); homovanillate; n-acetylneuraminate; gd2; gm1b; keto-phenylpyruvate; 10-formyltetrahydrofolate; 10-formyltetrahydrofolate-[glu](7); 2 hydroxybutyrate c4h7o3; 2-hydroxyphenylacetate; 3,4-dihydroxyphenylethyleneglycol; 3,4-dihydroxy-l-phenylalanine; L-Dopa; 3',5'-cyclic gmp; 3-methylimidazoleacetic acid; 4-aminobutanoate; 4-aminobutanal; trans 4 hydroxy l proline c5h9no3; 4-methylpentanal; pentaglutamyl folate (dhf); 5-formyltetrahydrofolate; 5-methyltetrahydrofolate; 5-oxoproline; hexaglutamyl folate (thf); heptaglutamyl folate (dhf); heptaglutamyl folate (thf); acetate; acetoacetate; Acetone; n-acetyl-d-glucosamine; beta-alanine; l-alanine; d-alanyl-d-alanine; aldstrn c; anthranilate; aquacob(iii)alamin; l-arabinose; l-argininium(1+); l-asparagine; d-aspartate(1-); l-aspartate(1-); (r)-3-hydroxybutanoate; bilirubin beta-diglucuronide; beta-tocopherol; camp c10h11n5o6p; alloxan; alpha-Cehc; gama-carboxyethyl-hydroxychroman; spermine dialdehyde; spermidine monoaldehyde 2; spermidine dialdehyde; hypothiocyanite; hypochlorous acid; alpha-cehc-glucuronide; gama-cehc-glucuronide; chsterol c; citrate; chloride; cmp c9h12n3o8p; carbon monoxide; coumarin; 2h-1-benzopyran-2-one; coproporphyrinogen i; creatine cytosol; cervonic acid, c22:6 n-3; chondroitin sulfate e (galnac4,6dis-glca) proteoglycan; hydrogen cyanide; l-cysteine; deoxyadenosine; Diacylglycerol; dgmp c10h12n5o7p; dgtp c10h12n5o13p3; dihydroxyacetone; dihydroxyacetone phosphate; 7,8-dihydrofolate; 2,6 dimethylheptanoyl carnitine; 13z)-13-docosenoic acid; ethanol; fmn c17h19n4o9p; formate; (gal)4 (glc)1 (glcnac)3 (lfuc)3 (cer)1 (13 - 14); gal-glcnac-gal globoside; (gal)4 (glc)1 (glcnac)2 (lfuc)1 (cer)1 (14); galactitol; d-glucosamine; d-glucose; d-glucuronate; l-glutamine; l-glutamate(1-); glycine; glycine betaine; glycerol; (s)-glycerate; glycylglycine c4h8n2o3; glycylleucine; glycylproline; glycylsarcosine; gq1b; oxidized glutathione; gtp c10h12n5o14p3; guanine; hydrogen peroxide; hyaluronan; apoa1; chitobiose; 3-keto-beta-d-galactose; lactose-6p; galactosylglycerol; 3-ketolactose; uroporphyrinogen i(8-); gm4-pool; gm2-pool; gm1-pool; thromboxane-b2; ursodeoxycholate; tauroursodeoxycholate; prostaglandin e3; umbelliferone; 7-hydroxy-2h-1-benzopyran-2-one; hexadecanoate (n-c16:0); Hexacosanoic acid; l-histidine; hypoxanthine; iodide; l-iduronate; idp c10h11n4o11p2; l-isoleucine; imp c10h11n4o8p; indole 3 acetate c10h8no2; keratan sulfate i; (r)-lactate; (s)-lactate; l-leucine; leukotriene c4 er; leucylleucine; Linoleic Acid; l-lysinium(1+); (s)-malate(2-); maltotriose c18h32o16; d-mannose; l-methionine.

Boundary reactions, extracellular space, both ways: n-acetyl-beta-d-glucosaminyl-1,2-alpha-d-mannosyl-1,3-(n-acetyl-beta-d-glucosaminyl-1,2-alpha-d-mannosyl-1,6)-(n-acetyl-beta-d-glucosaminyl-1,4)-beta-d-mannosyl-1,4-n-acetyl-beta-d-glucosaminyl-r; nicotinamide; ammonium; o2; hydroxide ion ho; ornithine; oxalate; 1-alkyl 2-acteylglycerol 3-phosphocholine; phosphatidylcholine; peptidyl-l-lysine; l-phenylalanine; phenylacetylglycine; phytanic acid; l-proline; l-prolinylglycine; prostaglandin-b1; 5-phospho-alpha-d-ribose 1-diphosphate; pyruvate; ubiquinol-10; all-trans-retinol; retinoate; d-ribose; riboflavin c17h20n4o6; r total 2 position; de-fuc form of pa6; l-serine; (s)-3-sulfonatolactate(2-); spermidine; spermine c10h30n4; triglyceride; d-tagatose; thiamin monophosphate; thiamin triphosphate c12h16n4o10p3s; l-threonine; thymine c5h6n2o2; l-thyroxine; triiodothyronine; l-tryptophan; l-tyrosine; udp c9h11n2o12p2; ump c9h11n2o9p; uracil; urea ch4n2o; uridine; Uridine 5'-triphosphate; l-valine; calciol; (+)-vitamin d3; cholate c; 1-timnodnoyl-cholesterol, cholesterol-ester (20:5, delta 5,8,11,14,17); 1-gamma-linolenoyl-cholesterol, cholesterol-ester (18:3, delta 6, 9, 12); n(1)-acetylspermidine; 11-cis-eicosenoate; 5-s-glutathionyl-dopamine; n-acetyl-d-galactosamine; hdl (high-density lipoprotein); hdl-remnant (high-density lipoprotein); 7z,10z-hexadecadienoic acid; 3-hydroxy butyryl carnitine; 3-hydroxydodecanoylcarnitine; 3-hydroxydecanoylcarnitine; 3-hydroxyhexadecanoylcarnitine; 3-hydroxy-tetradecanoyl carnitine; tiglyl carnitine; (e)-2-methylbut-2-enoyl carnitin; isovaleryl carnitine; (z,z,z)-7,10,13-hexadecatrienoic acid; trans-delta-2-heptadecanoic acid; trans,cis,cis-2,11,14-eicosatrienoic acid.